Pathway: Biosynthesis of secondary metabolites - Magnetospira sp. QH-2 (part 2 of 2)
KEGG pathway magq01110
Organism: Magnetospira sp. QH-2 (Prokaryotes > Bacteria > Alphaproteobacteria > Magnetospira)
Derived from the reference map by orthology, which does not show that the pathway is active here.

[Further reactions]
dTDP-4-dehydro-beta-L-rhamnose <=> dTDP-L-rhamnose. dTDP-L-rhamnose + NADP+ <=> dTDP-4-dehydro-beta-L-rhamnose + NADPH + H+ (R02777, EC 1.1.1.133). Catalysed by dTDP-4-dehydrorhamnose reductase: rfbD (MGMAQ_3827).
Prephenate <=> Phenylpyruvate. Prephenate <=> Phenylpyruvate + H2O + CO2 (R01373, EC 4.2.1.51). Catalysed by prephenate dehydratase: pheA (MGMAQ_0107); chorismate mutase / prephenate dehydratase: MGMAQ_2976.
Phenylpyruvate <=> L-Phenylalanine. L-Phenylalanine + 2-Oxoglutarate <=> Phenylpyruvate + L-Glutamate (R00694, EC 2.6.1.1, 2.6.1.9). Catalysed by aspartate aminotransferase: aatA (MGMAQ_3208); histidinol-phosphate aminotransferase: hisC, MGMAQ_3688.
12,18-Didecarboxysiroheme <=> Fe-coproporphyrin III (R12001). Catalysed by Fe-coproporphyrin III synthase: MGMAQ_2359.
L-Arogenate <=> L-Phenylalanine. L-Arogenate <=> L-Phenylalanine + H2O + CO2 (R00691, EC 4.2.1.51). Catalysed by prephenate dehydratase: pheA; chorismate mutase / prephenate dehydratase: MGMAQ_2976.
L-Glutamate + L-Cysteine => gamma-L-Glutamyl-L-cysteine. ATP + L-Glutamate + L-Cysteine <=> ADP + Orthophosphate + gamma-L-Glutamyl-L-cysteine (R00894, EC 6.3.2.2). Catalysed by glutamate---cysteine ligase: gshA (MGMAQ_2876).
trans,trans-Farnesyl diphosphate <=> di-trans,poly-cis-Undecaprenyl diphosphate. trans,trans-Farnesyl diphosphate + 8 Isopentenyl diphosphate <=> di-trans,poly-cis-Undecaprenyl diphosphate + 8 Diphosphate (R06447, EC 2.5.1.31). Catalysed by undecaprenyl diphosphate synthase: ispU (MGMAQ_2092).
trans,trans-Farnesyl diphosphate <=> all-trans-Octaprenyl diphosphate. trans,trans-Farnesyl diphosphate + 5 Isopentenyl diphosphate <=> all-trans-Octaprenyl diphosphate + 5 Diphosphate (R09248, EC 2.5.1.90). Catalysed by octaprenyl-diphosphate synthase: ispB (MGMAQ_1734).
Acyl-carrier protein + Malonyl-CoA <=> Malonyl-[acyl-carrier protein]. Malonyl-CoA + Acyl-carrier protein <=> CoA + Malonyl-[acyl-carrier protein] (R01626, EC 2.3.1.39). Catalysed by [acyl-carrier-protein] S-malonyltransferase: fabD (MGMAQ_2567).
Acetyl-CoA <=> Malonyl-CoA. ATP + Acetyl-CoA + HCO3- <=> ADP + Orthophosphate + Malonyl-CoA (R00742, EC 6.4.1.2). Catalysed by acetyl-CoA carboxylase, biotin carboxylase subunit: accC (MGMAQ_1302); acetyl-CoA carboxylase carboxyl transferase subunit alpha: accA (MGMAQ_2794); acetyl-CoA carboxylase carboxyl transferase subunit beta: accD (MGMAQ_0631); acetyl-CoA carboxylase biotin carboxyl carrier protein: accB (MGMAQ_1303).
Acetate <=> Acetyl-CoA. ATP + Acetate + CoA <=> AMP + Diphosphate + Acetyl-CoA (R00235, EC 6.2.1.1). Catalysed by acetyl-CoA synthetase: acsA (MGMAQ_3561).
Propanoyl-CoA + Acetyl-CoA <=> 2-Methylacetoacetyl-CoA. Propanoyl-CoA + Acetyl-CoA <=> CoA + 2-Methylacetoacetyl-CoA (R00927, EC 2.3.1.16). Catalysed by acetyl-CoA acyltransferase: fadA.
Malonyl-CoA <=> Dodecanoyl-[acyl-carrier protein]. Malonyl-CoA + Acetyl-CoA <=> Dodecanoyl-[acyl-carrier protein] (R11671). Catalysed by 3-oxoacyl-[acyl-carrier protein] reductase: fabG (MGMAQ_2566), MGMAQ_3683, MGMAQ_3710; enoyl-[acyl-carrier protein] reductase I: fabI (MGMAQ_0734); [acyl-carrier-protein] S-malonyltransferase: fabD.
L-Aspartate <=> Oxaloacetate. L-Aspartate + 2-Oxoglutarate <=> Oxaloacetate + L-Glutamate (R00355, EC 2.6.1.1). Catalysed by aspartate aminotransferase: aatA.
Pyruvate <=> Phosphoenolpyruvate. ATP + Pyruvate <=> ADP + Phosphoenolpyruvate (R00200, EC 2.7.1.40). Catalysed by pyruvate kinase: pyk (MGMAQ_2209).
Pyruvate <=> Acetyl-CoA. Pyruvate + CoA + NAD+ <=> Acetyl-CoA + CO2 + NADH + H+ (R00209, EC 1.2.1.104). Catalysed by pyruvate dehydrogenase E1 component subunit alpha: pdhA (MGMAQ_2052); pyruvate dehydrogenase E1 component subunit beta: pdhB (MGMAQ_2051); dihydrolipoyl dehydrogenase: lpd; pyruvate dehydrogenase E2 component (dihydrolipoyllysine-residue acetyltransferase): pdhC (MGMAQ_2050).
Pyruvate <=> Acetyl-CoA. 2 Reduced ferredoxin + Acetyl-CoA + CO2 + 2 H+ <=> 2 Oxidized ferredoxin + Pyruvate + CoA (R01196, EC 1.2.7.1, 1.2.7.11). Catalysed by pyruvate ferredoxin oxidoreductase alpha subunit: porA (MGMAQ_1745); pyruvate ferredoxin oxidoreductase beta subunit: porB (MGMAQ_1746); pyruvate ferredoxin oxidoreductase gamma subunit: porC (MGMAQ_1744); 2-oxoglutarate/2-oxoacid ferredoxin oxidoreductase subunit alpha: MGMAQ_3001; 2-oxoglutarate/2-oxoacid ferredoxin oxidoreductase subunit beta: MGMAQ_3000.
Oxaloacetate <=> Phosphoenolpyruvate. GTP + Oxaloacetate <=> GDP + Phosphoenolpyruvate + CO2 (R00431, EC 4.1.1.32). Catalysed by phosphoenolpyruvate carboxykinase (GTP): pckG (MGMAQ_3176).
Oxaloacetate <=> Phosphoenolpyruvate. ITP + Oxaloacetate <=> IDP + Phosphoenolpyruvate + CO2 (R00726, EC 4.1.1.32). Catalysed by phosphoenolpyruvate carboxykinase (GTP): pckG.
4-Coumarate <=> 4-Hydroxystyrene. 4-Coumarate <=> 4-Hydroxystyrene + CO2 (R02952, EC 4.1.1.102). Catalysed by flavin prenyltransferase: ubiX.
L-Tyrosine <=> 3-(4-Hydroxyphenyl)pyruvate. L-Tyrosine + 2-Oxoglutarate <=> 3-(4-Hydroxyphenyl)pyruvate + L-Glutamate (R00734, EC 2.6.1.1, 2.6.1.9). Catalysed by aspartate aminotransferase: aatA; histidinol-phosphate aminotransferase: hisC, MGMAQ_3688.
Dimethylallyl diphosphate <=> tRNA containing 6-isopentenyladenosine. Dimethylallyl diphosphate + tRNA adenine <=> Diphosphate + tRNA containing 6-isopentenyladenosine (R01122, EC 2.5.1.75). Catalysed by tRNA dimethylallyltransferase: miaA (MGMAQ_1578).
Dimethylallyl diphosphate <=> 1-Hydroxy-2-methyl-2-butenyl 4-diphosphate. Dimethylallyl diphosphate + 2 Oxidized ferredoxin + H2O <=> 1-Hydroxy-2-methyl-2-butenyl 4-diphosphate + 2 Reduced ferredoxin + 2 H+ (R08210, EC 1.17.7.4). Catalysed by 4-hydroxy-3-methylbut-2-en-1-yl diphosphate reductase: ispH.
Isochorismate <=> Salicylate. Isochorismate <=> Salicylate + Pyruvate (R06602, EC 4.2.99.21). Catalysed by isochorismate pyruvate lyase: MGMAQ_2875.
2-Oxoglutarate <=> Succinyl-CoA. 2 Reduced ferredoxin + Succinyl-CoA + CO2 + 2 H+ <=> 2 Oxidized ferredoxin + 2-Oxoglutarate + CoA (R01197, EC 1.2.7.11, 1.2.7.3). Catalysed by 2-oxoglutarate/2-oxoacid ferredoxin oxidoreductase subunit alpha: MGMAQ_3001; 2-oxoglutarate/2-oxoacid ferredoxin oxidoreductase subunit beta: MGMAQ_3000.
2-Oxoglutarate <=> Succinyl-CoA. 2-Oxoglutarate + CoA + NAD+ <=> Succinyl-CoA + CO2 + NADH + H+ (R08549, EC 1.2.1.105). Catalysed by 2-oxoglutarate dehydrogenase E1 component: sucA (MGMAQ_3624); dihydrolipoyl dehydrogenase: lpd; 2-oxoglutarate dehydrogenase E2 component (dihydrolipoamide succinyltransferase): sucB (MGMAQ_3625).
L-Glutamate <=> 2-Oxoglutarate. 2 L-Glutamate + NADP+ <=> L-Glutamine + 2-Oxoglutarate + NADPH + H+ (R00114, EC 1.4.1.13). Catalysed by glutamate synthase (NADPH) small chain: gltD (MGMAQ_0098).
L-Glutamate <=> L-Glutamyl 5-phosphate. ATP + L-Glutamate <=> ADP + L-Glutamyl 5-phosphate (R00239, EC 2.7.2.11). Catalysed by glutamate 5-kinase: proB (MGMAQ_0568).
L-Glutamate <=> N-Acetyl-L-glutamate. Acetyl-CoA + L-Glutamate <=> CoA + N-Acetyl-L-glutamate (R00259, EC 2.3.1.1). Catalysed by glutamate N-acetyltransferase / amino-acid N-acetyltransferase: argJ (MGMAQ_2801).
N-Acetyl-L-glutamate <=> N-Acetyl-L-glutamate 5-phosphate. ATP + N-Acetyl-L-glutamate <=> ADP + N-Acetyl-L-glutamate 5-phosphate (R02649, EC 2.7.2.8). Catalysed by acetylglutamate kinase: argB (MGMAQ_0119).
Uroporphyrinogen I <=> Coproporphyrinogen I. Uroporphyrinogen I <=> Coproporphyrinogen I + 4 CO2 (R04972, EC 4.1.1.37). Catalysed by uroporphyrinogen decarboxylase: hemE.
Heme <=> Heme O. Heme + H2O + trans,trans-Farnesyl diphosphate <=> Heme O + Diphosphate (R07411, EC 2.5.1.141). Catalysed by heme o synthase: ctaB (MGMAQ_2842).
Heme O <=> Heme A. Heme O + H2O + 2 Acceptor <=> Heme A + 2 Reduced acceptor (R07412, EC 1.17.99.9). Catalysed by heme a synthase: ctaA (MGMAQ_2843).
Heme <=> Biliverdin-IX-delta. Heme + 3 Reduced acceptor + 3 Oxygen <=> Biliverdin-IX-delta + CO + Fe2+ + 3 Acceptor + 3 H2O (R11816, EC 1.14.99.58). Catalysed by heme oxygenase (biliverdin-IX-beta and delta-forming): MGMAQ_3178.
3-Phospho-D-glycerate <=> 3-Phospho-D-glyceroyl phosphate. ATP + 3-Phospho-D-glycerate <=> ADP + 3-Phospho-D-glyceroyl phosphate (R01512, EC 2.7.2.3). Catalysed by phosphoglycerate kinase: pgk (MGMAQ_3202).
3-Phospho-D-glycerate <=> 3-Phosphonooxypyruvate. 3-Phospho-D-glycerate + NAD+ <=> 3-Phosphonooxypyruvate + NADH + H+ (R01513, EC 1.1.1.95). Catalysed by D-3-phosphoglycerate dehydrogenase / 2-oxoglutarate reductase: MGMAQ_0588, serA (MGMAQ_1368), serA (MGMAQ_1418).
L-Serine <=> Pyruvate. L-Serine <=> Pyruvate + Ammonia (R00220, EC 4.3.1.17, 4.3.1.19). Catalysed by L-serine dehydratase: sdaA (MGMAQ_2653); threonine dehydratase: MGMAQ_1411, MGMAQ_1560, MGMAQ_1958.
L-Serine <=> O-Phospho-L-serine. O-Phospho-L-serine + H2O <=> L-Serine + Orthophosphate (R00582, EC 3.1.3.3). Catalysed by phosphoserine / homoserine phosphotransferase: MGMAQ_1657.
O-Phospho-L-serine <=> 3-Phosphonooxypyruvate. O-Phospho-L-serine + 2-Oxoglutarate <=> 3-Phosphonooxypyruvate + L-Glutamate (R04173, EC 2.6.1.52). Catalysed by phosphoserine aminotransferase: serC (MGMAQ_1367).
L-Cystathionine <=> L-Homocysteine. L-Cystathionine + H2O <=> L-Homocysteine + Ammonia + Pyruvate (R01286, EC 4.4.1.13). Catalysed by cysteine-S-conjugate beta-lyase: metC (MGMAQ_1588).
L-Homocysteine <=> L-Methionine. 5-Methyltetrahydrofolate + L-Homocysteine <=> Tetrahydrofolate + L-Methionine (R00946, EC 2.1.1.13). Catalysed by 5-methyltetrahydrofolate--homocysteine methyltransferase: metH (MGMAQ_0518).
2-(2'-Methylthio)ethylmalic acid <=> 3-(2'-Methylthio)ethylmalic acid (R08620, EC 4.2.1.170). Catalysed by 3-isopropylmalate/(R)-2-methylmalate dehydratase large subunit: leuC.
2-Oxo-5-methylthiopentanoic acid <=> Homomethionine. 2-Oxo-5-methylthiopentanoic acid + L-Amino acid <=> Homomethionine + 2-Oxo acid (R08622, EC 2.6.1.-). Catalysed by branched-chain amino acid aminotransferase: ilvE.
D-Glycerate <=> 2-Phospho-D-glycerate. D-Glycerate + ATP <=> 2-Phospho-D-glycerate + ADP (R08572, EC 2.7.1.165). Catalysed by glycerate 2-kinase: ttuD (MGMAQ_2337).
2-Phospho-D-glycerate <=> Phosphoenolpyruvate. 2-Phospho-D-glycerate <=> Phosphoenolpyruvate + H2O (R00658, EC 4.2.1.11). Catalysed by enolase 1/2/3: eno (MGMAQ_2056).
2-Phospho-D-glycerate <=> 3-Phospho-D-glycerate (R01518, EC 5.4.2.12). Catalysed by 2,3-bisphosphoglycerate-independent phosphoglycerate mutase: gpmI (MGMAQ_3015).
Ammonia <=> L-Glutamine. L-Glutamine + H2O <=> L-Glutamate + Ammonia (R00256, EC 3.5.1.2, 6.3.5.5). Catalysed by carbamoyl-phosphate synthase large subunit: carB; carbamoyl-phosphate synthase small subunit: carA; phosphoribosylformylglycinamidine synthase subunit PurQ / glutaminase: purQ (MGMAQ_0942).
L-Proline <=> (S)-1-Pyrroline-5-carboxylate. L-Proline + NAD+ <=> (S)-1-Pyrroline-5-carboxylate + NADH + H+ (R01248, EC 1.5.1.2). Catalysed by pyrroline-5-carboxylate reductase: proC (MGMAQ_0300).
L-Proline <=> (S)-1-Pyrroline-5-carboxylate. L-Proline + NADP+ <=> (S)-1-Pyrroline-5-carboxylate + NADPH + H+ (R01251, EC 1.5.1.2). Catalysed by pyrroline-5-carboxylate reductase: proC.
ATP + Glycerol <=> ADP + sn-Glycerol 3-phosphate (R00847, EC 2.7.1.30). Catalysed by glycerol kinase: glpK (MGMAQ_2684).
CDP-diacylglycerol <=> Phosphatidylserine. CDP-diacylglycerol + L-Serine <=> CMP + Phosphatidylserine (R01800, EC 2.7.8.8). Catalysed by CDP-diacylglycerol---serine O-phosphatidyltransferase: MGMAQ_2442.
Phosphatidylserine <=> Phosphatidylethanolamine. Phosphatidylserine <=> Phosphatidylethanolamine + CO2 (R02055, EC 4.1.1.65). Catalysed by phosphatidylserine decarboxylase: psd (MGMAQ_2441).
Phosphatidate <=> CDP-diacylglycerol. CTP + Phosphatidate <=> Diphosphate + CDP-diacylglycerol (R01799, EC 2.7.7.41). Catalysed by phosphatidate cytidylyltransferase: MGMAQ_2091.
Phosphatidate <=> 1-Acyl-sn-glycerol 3-phosphate. Phosphatidate + CoA <=> 1-Acyl-sn-glycerol 3-phosphate + Acyl-CoA (R02241, EC 2.3.1.51). Catalysed by 1-acyl-sn-glycerol-3-phosphate acyltransferase: MGMAQ_2900.
1,2-Diacyl-sn-glycerol <=> Phosphatidate. ATP + 1,2-Diacyl-sn-glycerol <=> ADP + Phosphatidate (R02240, EC 2.7.1.107). Catalysed by diacylglycerol kinase (ATP): MGMAQ_2816.
ADP <=> ATP. ATP + NDP <=> ADP + Nucleoside triphosphate (R00331, EC 2.7.4.6). Catalysed by nucleoside-diphosphate kinase: ndk (MGMAQ_0890).
L-Glutamate 5-semialdehyde <=> L-Glutamyl 5-phosphate. L-Glutamate 5-semialdehyde + Orthophosphate + NADP+ <=> L-Glutamyl 5-phosphate + NADPH + H+ (R03313, EC 1.2.1.41). Catalysed by glutamate-5-semialdehyde dehydrogenase: proA (MGMAQ_3324).
N-Acetyl-L-glutamate 5-semialdehyde <=> N-Acetyl-L-glutamate 5-phosphate. N-Acetyl-L-glutamate 5-semialdehyde + Orthophosphate + NADP+ <=> N-Acetyl-L-glutamate 5-phosphate + NADPH + H+ (R03443, EC 1.2.1.38). Catalysed by N-acetyl-gamma-glutamyl-phosphate reductase: argC (MGMAQ_1811).
L-Ornithine <=> Putrescine. L-Ornithine <=> Putrescine + CO2 (R00670, EC 4.1.1.17). Catalysed by ornithine decarboxylase: MGMAQ_2538.
S-Adenosylmethioninamine + Putrescine <=> Spermidine. S-Adenosylmethioninamine + Putrescine <=> 5'-Methylthioadenosine + Spermidine (R01920, EC 2.5.1.16). Catalysed by spermidine synthase: speE (MGMAQ_2229).
sn-Glycerol 3-phosphate <=> Glycerone phosphate. sn-Glycerol 3-phosphate + NAD+ <=> Glycerone phosphate + NADH + H+ (R00842, EC 1.1.1.94). Catalysed by glycerol-3-phosphate dehydrogenase (NAD(P)+): gpsA (MGMAQ_3557).
sn-Glycerol 3-phosphate <=> Glycerone phosphate. sn-Glycerol 3-phosphate + NADP+ <=> Glycerone phosphate + NADPH + H+ (R00844, EC 1.1.1.94). Catalysed by glycerol-3-phosphate dehydrogenase (NAD(P)+): gpsA.
sn-Glycerol 3-phosphate <=> 1-Acyl-sn-glycerol 3-phosphate. Acyl phosphate + sn-Glycerol 3-phosphate <=> 1-Acyl-sn-glycerol 3-phosphate + Orthophosphate (R12241, EC 2.3.1.275). Catalysed by acyl phosphate:glycerol-3-phosphate acyltransferase: plsY (MGMAQ_0618).
D-Ribulose 5-phosphate <=> D-Xylulose 5-phosphate (R01529, EC 5.1.3.1). Catalysed by ribulose-phosphate 3-epimerase: cbbE (MGMAQ_1954).
2-Polyprenyl-6-methoxyphenol <=> 2-Polyprenyl-6-methoxy-1,4-benzoquinone. 2-Polyprenyl-6-methoxyphenol + Oxygen <=> 2-Polyprenyl-6-methoxy-1,4-benzoquinone + H2O (R08773, EC 1.14.13.-). Catalysed by 2-octaprenyl-6-methoxyphenol hydroxylase: MGMAQ_3611.
2-Polyprenyl-6-methoxy-1,4-benzoquinone <=> 2-Polyprenyl-3-methyl-6-methoxy-1,4-benzoquinone. 2-Polyprenyl-6-methoxy-1,4-benzoquinone + S-Adenosyl-L-methionine <=> 2-Polyprenyl-3-methyl-6-methoxy-1,4-benzoquinone + S-Adenosyl-L-homocysteine (R08774). Catalysed by demethylmenaquinone methyltransferase / 2-methoxy-6-polyprenyl-1,4-benzoquinol methylase: ubiE.
2-Polyprenyl-3-methyl-6-methoxy-1,4-benzoquinone <=> 2-Polyprenyl-3-methyl-5-hydroxy-6-methoxy-1,4-benzoquinone. 2-Polyprenyl-3-methyl-6-methoxy-1,4-benzoquinone + Reduced acceptor + Oxygen <=> 2-Polyprenyl-3-methyl-5-hydroxy-6-methoxy-1,4-benzoquinone + Acceptor + H2O (R08775, EC 1.14.13.-). Catalysed by 3-demethoxyubiquinol 3-hydroxylase: MGMAQ_3634.
D-Fructose 6-phosphate <=> D-Fructose 1,6-bisphosphate. ATP + D-Fructose 6-phosphate <=> ADP + D-Fructose 1,6-bisphosphate (R00756, EC 2.7.1.11). Catalysed by ATP-dependent phosphofructokinase / diphosphate-dependent phosphofructokinase: pfkA (MGMAQ_1092).
D-Fructose 1,6-bisphosphate <=> Glycerone phosphate + D-Glyceraldehyde 3-phosphate (R01068, EC 4.1.2.13). Catalysed by fructose-bisphosphate aldolase, class II: cbbA (MGMAQ_1850).
D-Glyceraldehyde 3-phosphate <=> Glycerone phosphate (R01015, EC 5.3.1.1). Catalysed by triosephosphate isomerase (TIM): tpiA (MGMAQ_2062).
D-Glyceraldehyde 3-phosphate <=> 3-Phospho-D-glyceroyl phosphate. D-Glyceraldehyde 3-phosphate + Orthophosphate + NAD+ <=> 3-Phospho-D-glyceroyl phosphate + NADH + H+ (R01061, EC 1.2.1.12). Catalysed by glyceraldehyde 3-phosphate dehydrogenase (phosphorylating): gapA (MGMAQ_1382).
D-Glyceraldehyde 3-phosphate + D-Fructose 6-phosphate <=> D-Erythrose 4-phosphate + D-Xylulose 5-phosphate. D-Fructose 6-phosphate + D-Glyceraldehyde 3-phosphate <=> D-Erythrose 4-phosphate + D-Xylulose 5-phosphate (R01067, EC 2.2.1.1). Catalysed by transketolase: MGMAQ_0173, MGMAQ_0174, cbbT (MGMAQ_1849).
D-Glyceraldehyde 3-phosphate + Sedoheptulose 7-phosphate <=> D-Xylulose 5-phosphate + D-Ribose 5-phosphate. Sedoheptulose 7-phosphate + D-Glyceraldehyde 3-phosphate <=> D-Ribose 5-phosphate + D-Xylulose 5-phosphate (R01641, EC 2.2.1.1). Catalysed by transketolase: MGMAQ_0173, MGMAQ_0174, cbbT.
D-Ribose 5-phosphate <=> 5-Phospho-alpha-D-ribose 1-diphosphate. ATP + D-Ribose 5-phosphate <=> AMP + 5-Phospho-alpha-D-ribose 1-diphosphate (R01049, EC 2.7.6.1). Catalysed by ribose-phosphate pyrophosphokinase: prs (MGMAQ_0292).
D-Ribose 5-phosphate <=> D-Ribulose 5-phosphate (R01056, EC 5.3.1.6). Catalysed by ribose 5-phosphate isomerase A: rpiA (MGMAQ_1652); ribose 5-phosphate isomerase B: rpiB (MGMAQ_1937).
D-Fructose 6-phosphate <=> D-Fructose 1,6-bisphosphate. D-Fructose 1,6-bisphosphate + H2O <=> D-Fructose 6-phosphate + Orthophosphate (R00762, EC 3.1.3.11). Catalysed by fructose-1,6-bisphosphatase II / sedoheptulose-1,7-bisphosphatase: glpX (MGMAQ_1762).
D-Fructose 6-phosphate <=> D-Fructose 1,6-bisphosphate. Diphosphate + D-Fructose 6-phosphate <=> Orthophosphate + D-Fructose 1,6-bisphosphate (R00764, EC 2.7.1.90). Catalysed by ATP-dependent phosphofructokinase / diphosphate-dependent phosphofructokinase: pfkA.
2-Oxoadipate <=> Glutaryl-CoA. 2-Oxoadipate + CoA + NAD+ <=> Glutaryl-CoA + CO2 + NADH + H+ (R01933, EC 1.2.1.-). Catalysed by dihydrolipoyl dehydrogenase: lpd; 2-oxoglutarate dehydrogenase E2 component (dihydrolipoamide succinyltransferase): sucB.
Indole <=> L-Tryptophan. L-Serine + Indole <=> L-Tryptophan + H2O (R00674, EC 4.2.1.20). Catalysed by tryptophan synthase alpha chain: trpA; tryptophan synthase beta chain: trpB; tryptophan synthase beta chain: trpB.
S-Adenosyl-L-methionine <=> S-Adenosylmethioninamine. S-Adenosyl-L-methionine + H+ <=> S-Adenosylmethioninamine + CO2 (R00178, EC 4.1.1.50). Catalysed by S-adenosylmethionine decarboxylase: MGMAQ_2230.
Urea-1-carboxylate <=> CO2. Urea-1-carboxylate + H2O <=> 2 CO2 + 2 Ammonia (R00005, EC 3.5.1.54). Catalysed by allophanate hydrolase: MGMAQ_0576.
Agmatine <=> Putrescine. Agmatine + H2O <=> Putrescine + Urea (R01157, EC 3.5.3.11). Catalysed by agmatinase: MGMAQ_2699.
Propanoyl-CoA <=> (S)-Methylmalonyl-CoA. ATP + Propanoyl-CoA + HCO3- <=> ADP + Orthophosphate + (S)-Methylmalonyl-CoA (R01859, EC 6.4.1.3). Catalysed by propionyl-CoA carboxylase alpha subunit: MGMAQ_2716; propionyl-CoA carboxylase beta subunit: MGMAQ_2715.
Prephenate <=> 3-(4-Hydroxyphenyl)pyruvate. Prephenate + NAD+ <=> 3-(4-Hydroxyphenyl)pyruvate + CO2 + NADH + H+ (R01728, EC 1.3.1.12). Catalysed by cyclohexadieny/prephenate dehydrogenase: tyrA.
Isocitrate <=> Oxalosuccinate. Isocitrate + NADP+ <=> Oxalosuccinate + NADPH + H+ (R01899, EC 1.1.1.42). Catalysed by isocitrate dehydrogenase: icd (MGMAQ_2432), icd (MGMAQ_2596).
Oxalosuccinate <=> 2-Oxoglutarate. Oxalosuccinate <=> 2-Oxoglutarate + CO2 (R00268, EC 1.1.1.42). Catalysed by isocitrate dehydrogenase: icd.
(S)-Malate <=> Fumarate. (S)-Malate <=> Fumarate + H2O (R01082, EC 4.2.1.2). Catalysed by fumarate hydratase, class I: fumA (MGMAQ_0864).
D-Glucose 1-phosphate <=> alpha-D-Glucose 6-phosphate (R00959, EC 5.4.2.2). Catalysed by phosphoglucomutase: pgm (MGMAQ_1539).
alpha-D-Glucose 6-phosphate <=> beta-D-Glucose 6-phosphate (R02739, EC 5.1.3.15, 5.3.1.9). Catalysed by glucose-6-phosphate 1-epimerase: MGMAQ_2711; glucose-6-phosphate isomerase: pgi (MGMAQ_0475).
beta-D-Glucose 6-phosphate <=> D-Glucono-1,5-lactone 6-phosphate. beta-D-Glucose 6-phosphate + NADP+ <=> D-Glucono-1,5-lactone 6-phosphate + NADPH + H+ (R02736, EC 1.1.1.363, 1.1.1.49). Catalysed by glucose-6-phosphate 1-dehydrogenase: zwf (MGMAQ_0285).
D-Glucono-1,5-lactone 6-phosphate <=> 6-Phospho-D-gluconate. D-Glucono-1,5-lactone 6-phosphate + H2O <=> 6-Phospho-D-gluconate (R02035, EC 3.1.1.31). Catalysed by 6-phosphogluconolactonase: pgl (MGMAQ_0287); 6-phosphogluconolactonase: MGMAQ_2613.
6-Phospho-D-gluconate <=> D-Ribulose 5-phosphate. 6-Phospho-D-gluconate + NADP+ <=> D-Ribulose 5-phosphate + CO2 + NADPH + H+ (R01528, EC 1.1.1.44). Catalysed by 6-phosphogluconate dehydrogenase: gnd (MGMAQ_0286).
6-Phospho-D-gluconate <=> D-Ribulose 5-phosphate. 6-Phospho-D-gluconate + NAD+ <=> D-Ribulose 5-phosphate + CO2 + NADH + H+ (R10221, EC 1.1.1.343). Catalysed by 6-phosphogluconate dehydrogenase: gnd.
beta-D-Glucose 6-phosphate <=> D-Glucono-1,5-lactone 6-phosphate. beta-D-Glucose 6-phosphate + NAD+ <=> D-Glucono-1,5-lactone 6-phosphate + NADH + H+ (R10907, EC 1.1.1.363). Catalysed by glucose-6-phosphate 1-dehydrogenase: zwf.
alpha-D-Glucose 6-phosphate <=> beta-D-Fructose 6-phosphate (R02740, EC 5.3.1.9). Catalysed by glucose-6-phosphate isomerase: pgi.
alpha-D-Glucose 6-phosphate <=> D-Fructose 6-phosphate (R13199, EC 5.3.1.9). Catalysed by glucose-6-phosphate isomerase: pgi.
D-Glucose 1-phosphate <=> D-Glucose 6-phosphate (R08639, EC 5.4.2.2). Catalysed by phosphoglucomutase: pgm.
D-Glucose 6-phosphate <=> D-Glucose. ATP + D-Glucose <=> ADP + D-Glucose 6-phosphate (R00299, EC 2.7.1.2). Catalysed by glucokinase: glk (MGMAQ_3776).
D-Gluconic acid <=> 6-Phospho-D-gluconate. ATP + D-Gluconic acid <=> ADP + 6-Phospho-D-gluconate (R01737, EC 2.7.1.12). Catalysed by gluconokinase: idnK (MGMAQ_2619).
D-Glucose 6-phosphate <=> D-Fructose 6-phosphate (R00771, EC 5.3.1.9). Catalysed by glucose-6-phosphate isomerase: pgi.
1D-myo-Inositol 3-phosphate <=> myo-Inositol. 1D-myo-Inositol 3-phosphate + H2O <=> myo-Inositol + Orthophosphate (R01187, EC 3.1.3.25). Catalysed by myo-inositol-1(or 4)-monophosphatase: MGMAQ_1373.
Starch <=> D-Glucose 1-phosphate. Starch + Orthophosphate <=> Amylose + D-Glucose 1-phosphate (R02111, EC 2.4.1.1). Catalysed by glycogen phosphorylase: glgP (MGMAQ_3217); 4-alpha-glucanotransferase: MGMAQ_1984, malQ (MGMAQ_3197); 4-alpha-glucanotransferase: MGMAQ_1091.
Starch <=> Maltose + Dextrin. Starch <=> Dextrin + Maltose (R02112, EC 3.2.1.1). Catalysed by maltose alpha-D-glucosyltransferase / alpha-amylase: MGMAQ_1983.
Maltodextrin <=> Maltose. Maltodextrin + H2O <=> Maltose (R11262, EC 3.2.1.1). Catalysed by maltose alpha-D-glucosyltransferase / alpha-amylase: MGMAQ_1983.
L-Homoserine <=> O-Succinyl-L-homoserine. Succinyl-CoA + L-Homoserine <=> CoA + O-Succinyl-L-homoserine (R01777, EC 2.3.1.46). Catalysed by homoserine O-acetyltransferase/O-succinyltransferase: metX (MGMAQ_2977).
Succinate <=> Succinyl-CoA. ATP + Succinate + CoA <=> ADP + Orthophosphate + Succinyl-CoA (R00405, EC 6.2.1.5). Catalysed by succinyl-CoA synthetase alpha subunit: sucD (MGMAQ_3623); succinyl-CoA synthetase beta subunit: sucC (MGMAQ_3622).
Succinate <=> Fumarate. Quinone + Succinate <=> Hydroquinone + Fumarate (R02164, EC 1.3.5.1). Catalysed by succinate dehydrogenase flavoprotein subunit: sdhA (MGMAQ_3189); succinate dehydrogenase iron-sulfur subunit: sdhB (MGMAQ_3190); succinate dehydrogenase cytochrome b subunit: sdhC (MGMAQ_3187); succinate dehydrogenase membrane anchor subunit: sdhD (MGMAQ_3188); succinate dehydrogenase flavoprotein subunit: frdA (MGMAQ_3367); succinate dehydrogenase iron-sulfur subunit: frdB (MGMAQ_3368); succinate dehydrogenase subunit C: frdC (MGMAQ_3369); succinate dehydrogenase subunit D: frdD (MGMAQ_3370).
L-Threonine <=> 2-Oxobutanoate. L-Threonine <=> 2-Oxobutanoate + Ammonia (R00996, EC 4.3.1.19). Catalysed by threonine dehydratase: MGMAQ_1411, MGMAQ_1560, MGMAQ_1958.
Fe-coproporphyrin III <=> Coproporphyrin III. Fe-coproporphyrin III + 2 H+ <=> Coproporphyrin III + Fe2+ (R11329, EC 4.99.1.9). Catalysed by protoporphyrin/coproporphyrin ferrochelatase: hemH.
Aminofructose 6-phosphate <=> Iminoerythrose 4-phosphate. Aminofructose 6-phosphate + D-Ribose 5-phosphate <=> Iminoerythrose 4-phosphate + Sedoheptulose 7-phosphate (R06590, EC 2.2.1.1). Catalysed by transketolase: MGMAQ_0173, MGMAQ_0174, cbbT.
AMP <=> ADP. ATP + AMP <=> 2 ADP (R00127, EC 2.7.4.3). Catalysed by adenylate kinase: adk (MGMAQ_2734).
IMP <=> 1-(5'-Phosphoribosyl)-5-formamido-4-imidazolecarboxamide. IMP + H2O <=> 1-(5'-Phosphoribosyl)-5-formamido-4-imidazolecarboxamide (R01127, EC 3.5.4.10). Catalysed by phosphoribosylaminoimidazolecarboxamide formyltransferase / IMP cyclohydrolase: purH (MGMAQ_3639).
IMP <=> Xanthosine 5'-phosphate. IMP + NAD+ + H2O <=> Xanthosine 5'-phosphate + NADH + H+ (R01130, EC 1.1.1.205). Catalysed by IMP dehydrogenase: guaB (MGMAQ_2520).
Xanthosine 5'-phosphate <=> Xanthine. Xanthosine 5'-phosphate + Diphosphate <=> Xanthine + 5-Phospho-alpha-D-ribose 1-diphosphate (R02142, EC 2.4.2.22, 2.4.2.8). Catalysed by hypoxanthine phosphoribosyltransferase: MGMAQ_1625; xanthine phosphoribosyltransferase: gpt (MGMAQ_3430).
Xanthosine 5'-phosphate <=> Xanthosine. Xanthosine 5'-phosphate + H2O <=> Xanthosine + Orthophosphate (R02719, EC 3.1.3.5). Catalysed by 5'/3'-nucleotidase: surE (MGMAQ_1599).
Xanthosine <=> Xanthine. Xanthosine + Orthophosphate <=> Xanthine + alpha-D-Ribose 1-phosphate (R02297, EC 2.4.2.1). Catalysed by purine/pyrimidine-nucleoside phosphorylase: MGMAQ_1064.
Sulfate <=> Adenylyl sulfate. ATP + Sulfate <=> Diphosphate + Adenylyl sulfate (R00529, EC 2.7.7.4). Catalysed by bifunctional enzyme CysN/CysC: MGMAQ_2683; sulfate adenylyltransferase subunit 2: cysD (MGMAQ_2682); sulfate adenylyltransferase: sat (MGMAQ_1179), MGMAQ_2830.
L-Asparagine <=> L-Aspartate. ATP + L-Aspartate + L-Glutamine + H2O <=> AMP + Diphosphate + L-Asparagine + L-Glutamate (R00578, EC 6.3.5.4). Catalysed by asparagine synthase (glutamine-hydrolysing): asnB (MGMAQ_0037), MGMAQ_1030, MGMAQ_1138, MGMAQ_2000, MGMAQ_3646, MGMAQ_3661.
Ethanol <=> Acetaldehyde. Ethanol + NAD+ <=> Acetaldehyde + NADH + H+ (R00754, EC 1.1.1.1). Catalysed by S-(hydroxymethyl)glutathione dehydrogenase / alcohol dehydrogenase: frmA (MGMAQ_0501).
5-Phosphoribosylamine <=> 5-Phospho-alpha-D-ribose 1-diphosphate. 5-Phosphoribosylamine + Diphosphate + L-Glutamate <=> L-Glutamine + 5-Phospho-alpha-D-ribose 1-diphosphate + H2O (R01072, EC 2.4.2.14). Catalysed by amidophosphoribosyltransferase: purF (MGMAQ_2181).
L-Leucine <=> 4-Methyl-2-oxopentanoate. L-Leucine + 2-Oxoglutarate <=> 4-Methyl-2-oxopentanoate + L-Glutamate (R01090, EC 2.6.1.42). Catalysed by branched-chain amino acid aminotransferase: ilvE.
alpha-D-Glucose <=> beta-D-Glucose (R01602, EC 5.1.3.3). Catalysed by aldose 1-epimerase: MGMAQ_3281.
beta-D-Glucose <=> beta-D-Glucose 6-phosphate. ATP + beta-D-Glucose <=> ADP + beta-D-Glucose 6-phosphate (R01600, EC 2.7.1.2). Catalysed by glucokinase: glk.
Apo-[acyl-carrier protein] <=> Acyl-carrier protein. CoA + Apo-[acyl-carrier protein] <=> Adenosine 3',5'-bisphosphate + Acyl-carrier protein (R01625, EC 2.7.8.7). Catalysed by holo-[acyl-carrier protein] synthase: acpS (MGMAQ_1664).
alpha-D-Glucose <=> alpha-D-Glucose 6-phosphate. ATP + alpha-D-Glucose <=> ADP + alpha-D-Glucose 6-phosphate (R01786, EC 2.7.1.2). Catalysed by glucokinase: glk.
N-Acetylornithine <=> N-Acetyl-L-glutamate 5-semialdehyde. N-Acetylornithine + 2-Oxoglutarate <=> N-Acetyl-L-glutamate 5-semialdehyde + L-Glutamate (R02283, EC 2.6.1.11). Catalysed by acetylornithine/N-succinyldiaminopimelate aminotransferase: argD (MGMAQ_3519).
(S)-3-Hydroxybutanoyl-CoA <=> Crotonoyl-CoA. (S)-3-Hydroxybutanoyl-CoA <=> Crotonoyl-CoA + H2O (R03026, EC 4.2.1.17). Catalysed by enoyl-CoA hydratase: MGMAQ_3940.
5-Phosphoribosylamine <=> 5'-Phosphoribosylglycinamide. ATP + 5-Phosphoribosylamine + Glycine <=> ADP + Orthophosphate + 5'-Phosphoribosylglycinamide (R04144, EC 6.3.4.13). Catalysed by phosphoribosylamine---glycine ligase: purD (MGMAQ_3048).
5'-Phosphoribosylglycinamide <=> 5'-Phosphoribosyl-N-formylglycinamide. 10-Formyltetrahydrofolate + 5'-Phosphoribosylglycinamide <=> Tetrahydrofolate + 5'-Phosphoribosyl-N-formylglycinamide (R04325, EC 2.1.2.2). Catalysed by phosphoribosylglycinamide formyltransferase 1: purN (MGMAQ_0892).
5'-Phosphoribosyl-N-formylglycinamide <=> 2-(Formamido)-N1-(5'-phosphoribosyl)acetamidine. ATP + 5'-Phosphoribosyl-N-formylglycinamide + L-Glutamine + H2O <=> ADP + Orthophosphate + 2-(Formamido)-N1-(5'-phosphoribosyl)acetamidine + L-Glutamate (R04463, EC 6.3.5.3). Catalysed by phosphoribosylformylglycinamidine synthase subunit PurS: purS (MGMAQ_0943); phosphoribosylformylglycinamidine synthase subunit PurQ / glutaminase: purQ; phosphoribosylformylglycinamidine synthase subunit PurL: purL (MGMAQ_0916).
2-(Formamido)-N1-(5'-phosphoribosyl)acetamidine <=> Aminoimidazole ribotide. ATP + 2-(Formamido)-N1-(5'-phosphoribosyl)acetamidine <=> ADP + Orthophosphate + Aminoimidazole ribotide (R04208, EC 6.3.3.1). Catalysed by phosphoribosylformylglycinamidine cyclo-ligase: purM (MGMAQ_0893).
Aminoimidazole ribotide <=> 5-Carboxyamino-1-(5-phospho-D-ribosyl)imidazole. ATP + Aminoimidazole ribotide + HCO3- <=> ADP + Orthophosphate + 5-Carboxyamino-1-(5-phospho-D-ribosyl)imidazole (R07404, EC 6.3.4.18). Catalysed by 5-(carboxyamino)imidazole ribonucleotide synthase: purK (MGMAQ_2511).
5-Carboxyamino-1-(5-phospho-D-ribosyl)imidazole <=> 1-(5-Phospho-D-ribosyl)-5-amino-4-imidazolecarboxylate (R07405, EC 5.4.99.18). Catalysed by 5-(carboxyamino)imidazole ribonucleotide mutase: purE (MGMAQ_2510).
1-(5-Phospho-D-ribosyl)-5-amino-4-imidazolecarboxylate <=> 1-(5'-Phosphoribosyl)-5-amino-4-(N-succinocarboxamide)-imidazole. ATP + 1-(5-Phospho-D-ribosyl)-5-amino-4-imidazolecarboxylate + L-Aspartate <=> ADP + Orthophosphate + 1-(5'-Phosphoribosyl)-5-amino-4-(N-succinocarboxamide)-imidazole (R04591, EC 6.3.2.6). Catalysed by phosphoribosylaminoimidazole-succinocarboxamide synthase: purC (MGMAQ_0944).
1-(5'-Phosphoribosyl)-5-amino-4-(N-succinocarboxamide)-imidazole <=> 1-(5'-Phosphoribosyl)-5-amino-4-imidazolecarboxamide. 1-(5'-Phosphoribosyl)-5-amino-4-(N-succinocarboxamide)-imidazole <=> Fumarate + 1-(5'-Phosphoribosyl)-5-amino-4-imidazolecarboxamide (R04559, EC 4.3.2.2). Catalysed by adenylosuccinate lyase: purB (MGMAQ_2851).
1-(5'-Phosphoribosyl)-5-amino-4-imidazolecarboxamide <=> 1-(5'-Phosphoribosyl)-5-formamido-4-imidazolecarboxamide. 10-Formyltetrahydrofolate + 1-(5'-Phosphoribosyl)-5-amino-4-imidazolecarboxamide <=> Tetrahydrofolate + 1-(5'-Phosphoribosyl)-5-formamido-4-imidazolecarboxamide (R04560, EC 2.1.2.3). Catalysed by phosphoribosylaminoimidazolecarboxamide formyltransferase / IMP cyclohydrolase: purH.
(2S,3S)-3-Hydroxy-2-methylbutanoyl-CoA <=> 2-Methylbut-2-enoyl-CoA. (2S,3S)-3-Hydroxy-2-methylbutanoyl-CoA <=> 2-Methylbut-2-enoyl-CoA + H2O (R04204, EC 4.2.1.17). Catalysed by enoyl-CoA hydratase: MGMAQ_3940.
2-Octaprenyl-6-methoxy-1,4-benzoquinone <=> 2-Octaprenyl-3-methyl-6-methoxy-1,4-benzoquinone. 2-Octaprenyl-6-methoxy-1,4-benzoquinone + S-Adenosyl-L-methionine <=> 2-Octaprenyl-3-methyl-6-methoxy-1,4-benzoquinone + S-Adenosyl-L-homocysteine (R04990). Catalysed by demethylmenaquinone methyltransferase / 2-methoxy-6-polyprenyl-1,4-benzoquinol methylase: ubiE.
2-Octaprenyl-3-methyl-5-hydroxy-6-methoxy-1,4-benzoquinone <=> Ubiquinone-8. 2-Octaprenyl-3-methyl-5-hydroxy-6-methoxy-1,4-benzoquinone + S-Adenosyl-L-methionine <=> Ubiquinone-8 + S-Adenosyl-L-homocysteine (R05614, EC 2.1.1.64). Catalysed by 2-polyprenyl-6-hydroxyphenyl methylase / 3-demethylubiquinone-9 3-methyltransferase: ubiG.
Diplopterol <=> Squalene. Squalene + H2O <=> Diplopterol (R07323, EC 4.2.1.129). Catalysed by squalene-hopene/tetraprenyl-beta-curcumene cyclase: shc (MGMAQ_1494).
UDP-glucose <=> D-Glucose 1-phosphate. UTP + D-Glucose 1-phosphate <=> Diphosphate + UDP-glucose (R00289, EC 2.7.7.9). Catalysed by UTP--glucose-1-phosphate uridylyltransferase: galU (MGMAQ_1537).
D-Fructose <=> D-Fructose 6-phosphate. ATP + D-Fructose <=> ADP + D-Fructose 6-phosphate (R00760, EC 2.7.1.4). Catalysed by fructokinase: MGMAQ_0163, mak (MGMAQ_2271).
UDP-glucose <=> alpha,alpha'-Trehalose 6-phosphate. UDP-glucose + alpha-D-Glucose 6-phosphate <=> UDP + alpha,alpha'-Trehalose 6-phosphate (R02737, EC 2.4.1.15). Catalysed by trehalose 6-phosphate synthase: otsA (MGMAQ_1597).
alpha,alpha'-Trehalose 6-phosphate <=> alpha,alpha-Trehalose. alpha,alpha'-Trehalose 6-phosphate + H2O <=> alpha,alpha-Trehalose + Orthophosphate (R02778, EC 3.1.3.12). Catalysed by trehalose 6-phosphate phosphatase: otsB (MGMAQ_1596).
Enzyme N6-(dihydrolipoyl)lysine + NAD+ <=> Enzyme N6-(lipoyl)lysine + NADH + H+ (R07618, EC 1.8.1.4). Catalysed by dihydrolipoyl dehydrogenase: lpd.

[Other genes on the map]
ppdK (MGMAQ_1740): Pyruvate phosphate dikinase [K01006; EC 2.7.9.1]
plsX (MGMAQ_1922): Fatty acid/phospholipid synthesis protein, methyltransferase domain [K03621; EC 2.3.1.274]
MGMAQ_3276: conserved protein of unknown function with FG-GAP repeat [K21162]
MGMAQ_3421: putative lipid carrier protein [K24843]

[Modules complete in this genome]
Valine/isoleucine biosynthesis, pyruvate => valine / 2-oxobutanoate => isoleucine (M00019)
Cysteine biosynthesis, serine => cysteine (M00021)
Histidine biosynthesis, PRPP => histidine (M00026)
Threonine biosynthesis, aspartate => homoserine => threonine (M00018)
Leucine biosynthesis, 2-oxoisovalerate => 2-oxoisocaproate (M00432)
